Propanoate metabolism in Lactobacillus acetotolerans
Subsystem of Lactobacillus acetotolerans strain UBA4829 (Tjmoutinho/Lactobacillus), a genome-scale metabolic model of Lactobacillus acetotolerans. It holds 5 reactions and 7 genes.
The model file names no subsystems; reactions are grouped by the subsystem or pathway that their identifiers have in BiGG, VMH, KEGG or MetaCyc, so a group may be only a fragment of its pathway.

1. Malonyl-CoA:pyruvate carboxytransferase (rxn00258_c), EC 2.1.3.1
   Pyruvate + Malonyl-CoA <-> Acetyl-CoA + Oxaloacetate  (cytosol)
   Genes: 1600_._19_._peg_._983

2. (S)-2-Methyl-3-oxopropanoyl-CoA:pyruvate carboxyltransferase (rxn00678_c), EC 2.1.3.1
   Pyruvate + D-methylmalonyl-CoA <-> Oxaloacetate + Propionyl-CoA  (cytosol)
   Genes: 1600_._19_._peg_._983

3. propanoyl-CoA:phosphate propanoyltransferase (rxn00670_c), EC 2.3.1.-, 2.3.1.222, 2.3.1.8
   Phosphate + Propionyl-CoA <-> CoA + Propionyl phosphate  (cytosol)
   Genes: 1600_._19_._peg_._398

4. ATP:propanoate phosphotransferase (rxn00985_c), EC 2.7.2.1, 2.7.2.15
   ATP + Propionate <-> ADP + Propionyl phosphate  (cytosol)
   Genes: 1600_._19_._peg_._54

5. 2-Hydroxybutyrate:NAD+ oxidoreductase (rxn00741_c), EC 1.1.1.27
   NAD + 2-Hydroxybutyrate <-> NADH + H+ + 2-Oxobutyrate  (cytosol)
   Genes: 1600_._19_._peg_._1148 or 1600_._19_._peg_._1374 or 1600_._19_._peg_._278 or 1600_._19_._peg_._843